Gut microbiome atlas model msp_0540: Reactions with no subsystem (part 1 of 2)
Organism: [Clostridium] sp. CAG:448 (metagenomic species pangenome msp_0540)
389 reactions.

1. Triphosphate phosphohydrolase, EC 3.6.1.25, 3.6.1.1
   Phosphate + PPi -> H2O + Triphosphate  (cytosol)

2. adenylate kinase (Inorganic triphosphate), EC 2.7.4.3
   AMP + H+ + Triphosphate <-> ADP + PPi  (cytosol)

3. Adenosine 3',5'-bisphosphate 3'(2')-phosphohydrolase, EC 3.1.3.7
   H2O + Adenosine 3-5-bisphosphate -> Phosphate + AMP + H+  (cytosol)

4. S-Adenosyl-L-homocysteine aminohydrolase, EC 3.5.4.28
   NH3 + S-Inosyl-L-homocysteine -> H2O + S-Adenosyl-homocysteine + H+  (cytosol)

5. uroporphyrinogen methyltransferase, EC 2.1.1.107
   2 S-Adenosyl-L-methionine + UroporphyrinogenIII <-> 2 S-Adenosyl-homocysteine + 4 H+ + Sirohydrochlorin  (cytosol)

6. sirohydrochlorin ferrochelatase
   Fe2+ + Sirohydrochlorin <-> 2 H+ + Siroheme  (cytosol)

7. Biomass_Bacteria
   54.613 H2O + 59.98 ATP + 0.001787 NAD + 4.5e-05 NADH + 0.000335 NADPH + 0.000112 NADP + 0.000168 CoA + 0.01128 NH3 + 0.000223 FAD + 0.000223 Pyridoxal phosphate + 0.000223 S-Adenosyl-L-methionine + 0.000279 Acetyl-CoA + 0.2557 L-Glutamate + 0.000223 Heme + 0.003008 Mn2+ + 0.5953 Glycine + 0.003008 Zn2+ + 0.4991 L-Alanine + 0.2091 GTP + 0.3334 L-Lysine + 0.2342 L-Aspartate + 0.000223 GSH + 0.00376 Sulfate + 0.2874 L-Arginine + 0.1298 CTP + 0.2557 L-Glutamine + 0.2097 L-Serine + 0.000223 TPP + 0.003008 Cu2+ + 0.1493 L-Methionine + 0.1401 UTP + 0.004512 Ca2+ + 0.05523 L-Tryptophan + 0.18 L-Phenylalanine + 0.134 L-Tyrosine + 3.1e-05 Malonyl-CoA + 9.8e-05 Succinyl-CoA + 0.08899 L-Cysteine + 0.000223 Tetrahydrofolate + 0.004512 Cl- + 0.4378 L-Leucine + 0.02481 dATP + 0.03327 Putrescine + 0.0921 L-Histidine + 0.000223 5-10-Methylenetetrahydrofolate + 0.2148 L-Proline + 0.2342 L-Asparagine + 0.003008 Co2+ + 0.4119 L-Valine + 0.2465 L-Threonine + 0.000223 10-Formyltetrahydrofolate + 0.000223 Chorismate + 0.000223 Riboflavin + 0.02561 dGTP + 0.007519 Mg + 0.006744 Spermidine + 0.2823 L-Isoleucine + 0.000223 5-Methyltetrahydrofolate + 0.02561 dCTP + 0.02481 TTP + 0.000223 Siroheme + 5.5e-05 Bactoprenyl diphosphate + 0.006767 Fe2+ + 0.006767 fe3 + 0.001345 two linked disacharide tripeptide murein units (uncrosslinked, middle of chain) + 0.000605 two disacharide linked murein units, tripeptide crosslinked tetrapeptide (A2pm->D-ala) (middle of chain) + 0.005381 two linked disacharide tetrapeptide murein units (uncrosslinked, middle of chain) + 0.005448 two disacharide linked murein units, tetrapeptide corsslinked tetrapeptide (A2pm->D-ala) (middle of chain) + 0.000673 three disacharide linked murein units (tetrapeptide crosslinked tetrapeptide (A2pm->D-ala) & tetrapeptide corsslinked tetrapeptide (A2pm->D-ala)) (middle of chain) -> 59.81 ADP + 58.8062 Phosphate + 0.7498 PPi + 59.81 H+ + Biomass  (cytosol)

8. Acetamide amidohydrolase, EC 3.5.1.4
   H2O + Acetamide -> NH3 + Acetate  (cytosol)

9. D-Mannose-6-phosphate ketol-isomerase, EC 5.3.1.8
   D-mannose-6-phosphate <-> D-fructose-6-phosphate  (cytosol)

10. Pyrophosphate:D-fructose-6-phosphate 1-phosphotransferase, EC 2.7.1.90
   PPi + D-fructose-6-phosphate -> Phosphate + H+ + D-fructose-1,6-bisphosphate  (cytosol)

11. CTP:D-fructose-6-phosphate 1-phosphotransferase, EC 2.7.1.11
   CTP + D-fructose-6-phosphate -> CDP + D-fructose-1,6-bisphosphate  (cytosol)

12. CTP:pyruvate O2-phosphotransferase, EC 2.7.1.40
   Phosphoenolpyruvate + CDP -> Pyruvate + CTP  (cytosol)

13. Cystathionine L-homocysteine-lyase (deaminating), EC 4.4.1.8
   H2O + Cystathionine <-> NH3 + Pyruvate + Homocysteine  (cytosol)

14. 2-Acetolactate pyruvate-lyase (carboxylating), EC 2.2.1.6
   TPP + ALCTT <-> Pyruvate + 2-Hydroxyethyl-ThPP  (cytosol)

15. rxn05938, EC 1.2.7.1
   CoA + Pyruvate + Oxidizedferredoxin -> CO2 + Acetyl-CoA + H+ + Reducedferredoxin  (cytosol)

16. Acetyl-CoA:maltose O-acetyltransferase, EC 2.3.1.79
   Acetyl-CoA + Maltose -> CoA + Acetyl-maltose  (cytosol)

17. Acetyl-CoA:kanamycin-B N6'-acetyltransferase, EC 2.3.1.82
   Acetyl-CoA + Bekanamycin -> CoA + H+ + N6'-Acetylkanamycin-B  (cytosol)

18. Acetyl-CoA:carbon-dioxide ligase (ADP-forming), EC 6.4.1.2
   Acetyl-CoA + Carboxybiotin-carboxyl-carrier protein -> Malonyl-CoA + Holo-[carboxylase]  (cytosol)

19. D-glucose O-acetyltransferase, EC 2.3.1.79
   Acetyl-CoA + D-Glucose -> CoA + 6-Acetyl-D-glucose  (cytosol)

20. Spermidine acetyltransferase (N8), EC 2.3.1.57
   Acetyl-CoA + Spermidine -> CoA + H+ + N8-Acetylspermidine  (cytosol)

21. Spermidine acetyltransferase (spermine), EC 2.3.1.57
   2 Acetyl-CoA + Spermine -> 2 CoA + 2 H+ + N1,N12-Diacetylspermine  (cytosol)

22. Acetyl-CoA:histone acetyltransferase, EC 2.3.1.48
   Acetyl-CoA + Histone-L-lysine -> CoA + Acetylhistone  (cytosol)

23. acetyl-CoA:phosphinothricin N-acetyltransferase, EC 2.3.1.183
   Acetyl-CoA + Phosphinothricin <-> CoA + N-Acetylphinothricin  (cytosol)

24. Ferredoxin:NADP+ oxidoreductase, EC 1.18.1.2
   NADP + H+ + Reducedferredoxin <-> NADPH + Oxidizedferredoxin  (cytosol)

25. Reduced ferredoxin:H+ oxidoreductase, EC 1.12.7.2
   2 Oxidizedferredoxin + H2 -> 2 H+ + 2 Reducedferredoxin  (cytosol)

26. 2-oxoglutarate synthase (rev), EC 1.2.7.3
   CO2 + H+ + Succinyl-CoA + Reducedferredoxin <-> CoA + 2-Oxoglutarate + Oxidizedferredoxin  (cytosol)

27. 4-Hydroxy-L-glutamate:2-oxoglutarate aminotransferase, EC 2.6.1.23, 2.6.1.1
   2-Oxoglutarate + 4-Hydroxy-L-glutamate <-> L-Glutamate + 4-Hydroxy-2-oxoglutarate  (cytosol)

28. 10-Formyltetrahydrofolate:L-glutamate ligase (ADP-forming), EC 6.3.2.12, 6.3.2.17
   ATP + L-Glutamate + 10-Formyltetrahydrofolate -> ADP + Phosphate + H+ + 10-Formyl-THF-L-glutamate  (cytosol)

29. 10-Formyltetrahydrofolyl L-glutamate:L-glutamate gamma-ligase, EC 6.3.2.17
   ATP + L-Glutamate + 10-Formyl-THF-L-glutamate -> ADP + Phosphate + H+ + 10-Formyl-THF-polyglutamate  (cytosol)

30. D-Lysine:2-oxoglutarate aminotransferase, EC 2.6.1.21
   2-Oxoglutarate + D-Lysine <-> L-Glutamate + 2-Oxo-6-aminocaproate  (cytosol)

31. Oxalosuccinate:NADP+ oxidoreductase (decarboxylating), EC 1.1.1.42
   NADPH + CO2 + 2-Oxoglutarate -> NADP + 2 H+ + Oxalosuccinate  (cytosol)

32. rxn11732, EC 1.1.1.95
   NADH + 2-Oxoglutarate + H+ -> NAD + 2-Hydroxyglutarate  (cytosol)

33. 2-oxobutanoate:ferredoxin 2-oxidoreductase (CoA-propionylating), EC 1.2.7.1, 1.2.7.2
   CoA + 2-Oxobutyrate + Oxidizedferredoxin <-> CO2 + H+ + Propionyl-CoA + Reducedferredoxin  (cytosol)

34. Phosphoenolpyruvate:protein-L-histidine N-pros-phosphotransferase, EC 2.7.3.9
   Pyruvate + H+ + Protein N-pros-phosphohistidine -> Phosphoenolpyruvate + Protein histidine  (cytosol)

35. UTP:pyruvate O2-phosphotransferase, EC 2.7.1.40
   UDP + Phosphoenolpyruvate -> Pyruvate + UTP  (cytosol)

36. PDH2, EC 1.2.7.1
   CoA + Pyruvate + FMN + H+ -> CO2 + Acetyl-CoA + FMNH2  (cytosol)

37. TMDSf, EC 2.1.1.45
   5-10-Methylenetetrahydrofolate + dUMP + FMNH2 <-> FMN + Tetrahydrofolate + dTMP  (cytosol)

38. 5,6,7,8-Tetrahydrofolate:NAD+ oxidoreductase, EC 1.5.1.3
   NAD + Tetrahydrofolate -> NADH + 3 H+ + Folate  (cytosol)

39. 5,6,7,8-Tetrahydrofolate:NADP+ oxidoreductase, EC 1.5.1.3
   NADP + Tetrahydrofolate -> NADPH + 3 H+ + Folate  (cytosol)

40. Hypothetical enzyme
   H2O + Pyruvate + Glyceraldehyde3-phosphate -> Phosphate + CO2 + 1-Deoxy-D-xylulose  (cytosol)

41. thiazole synthesis from xylulose
   L-Tyrosine + L-Cysteine + 1-Deoxy-D-xylulose -> H2O + CO2 + NH3 + Pyruvate + 2 H+ + 4-Methyl-5--2-hydroxyethyl-thiazole + 4-Hydroxy-benzylalcohol  (cytosol)

42. rxn90004, EC 2.7.1.40
   Pyruvate + dCTP <-> Phosphoenolpyruvate + dCDP  (cytosol)

43. ITP:pyruvate O2-phosphotransferase, EC 2.7.1.40
   Phosphoenolpyruvate + IDP -> Pyruvate + ITP  (cytosol)

44. rxn90005, EC 2.7.1.40
   Pyruvate + TTP <-> Phosphoenolpyruvate + dTDP  (cytosol)

45. ITP:D-fructose-6-phosphate 1-phosphotransferase, EC 2.7.1.11
   ITP + D-fructose-6-phosphate -> IDP + D-fructose-1,6-bisphosphate  (cytosol)

46. adentylate kinase (ITP), EC 2.7.4.3
   AMP + ITP <-> ADP + IDP  (cytosol)

47. ITP:Sedoheptulose 7-phosphate 1-phosphotransferase, EC 2.7.1.11
   ITP + Sedoheptulose7-phosphate -> IDP + Sedoheptulose 1,7-bisphosphate  (cytosol)

48. 4-hydroxy-benzyl-alcohol dehydrogenase
   NAD + 4-Hydroxy-benzylalcohol <-> NADH + H+ + p-Hydroxybenzaldehyde  (cytosol)

49. UTP:D-fructose-6-phosphate 1-phosphotransferase, EC 2.7.1.11
   UTP + D-fructose-6-phosphate -> UDP + D-fructose-1,6-bisphosphate  (cytosol)

50. UTP:Sedoheptulose 7-phosphate 1-phosphotransferase, EC 2.7.1.11
   UTP + Sedoheptulose7-phosphate -> UDP + Sedoheptulose 1,7-bisphosphate  (cytosol)

51. UDP-N-acetylglucosamine diphosphorylase, EC 2.7.7.23
   UTP + N-Acetyl-D-glucosamine1-phosphate <-> PPi + UDP-N-acetyl-D-galactosamine  (cytosol)

52. UDP-N-acetyl-D-galactosamine pyrophosphohydrolase (periplasm), EC 3.6.1.45
   H2O + UDP-N-acetyl-D-galactosamine -> UMP + N-Acetyl-D-galactosamine 1-phosphate  (cytosol)

53. UDPMurAc(oyl-L-Ala-D-gamma-Glu-L-Lys-D-Ala-D-Ala):undecaprenyl-, EC 2.7.8.13
   Undecaprenylphosphate + UDP-N-acetylmuramoyl-L-alanyl-D-glutamyl-L-lysyl-D-alanyl-D-alanine <-> UMP + N-acetylmuramoyl-L-alanyl-D-glutamyl-L-lysyl-D-alanyl-D-alanine-diphosphoundecaprenol  (cytosol)

54. UDP-N-acetylglucosamine-N-acetylmuramyl-(pentapeptide)pyrophosphoryl-undecaprenol N-acetylglucosamine transferase, EC 2.4.1.227
   UDP-N-acetylglucosamine + N-acetylmuramoyl-L-alanyl-D-glutamyl-L-lysyl-D-alanyl-D-alanine-diphosphoundecaprenol <-> UDP + Undecaprenyl-diphospho-N-acetylmuramoyl-(N-acetylglucosamine)-L-alanyl-D-glutamyl-L-lysyl-D-alanyl-D-alanine  (cytosol)

55. Undecaprenyl-diphospho-N-acetylmuramoyl-(N-acetylglucosamine)-, EC 6.3.1.2
   ATP + NH3 + Undecaprenyl-diphospho-N-acetylmuramoyl-(N-acetylglucosamine)-L-alanyl-D-glutamyl-L-lysyl-D-alanyl-D-alanine -> ADP + Phosphate + H+ + Undecaprenyl-diphospho-N-acetylmuramoyl-(N-acetylglucosamine)-L-alanyl-D-glutaminyl-L-lysyl-D-alanyl-D-alanine  (cytosol)

56. (S)-2-Aceto-2-hydroxybutanoate pyruvate-lyase (carboxylating), EC 2.2.1.6
   2-Oxobutyrate + 2-Hydroxyethyl-ThPP -> TPP + 2-Aceto-2-hydroxybutanoate  (cytosol)

57. D-xylulose-5-phosphate:thiamin diphosphate, EC 2.2.1.1, 2.2.1.3
   TPP + D-Xylulose5-phosphate <-> Glyceraldehyde3-phosphate + 2-(1,2-Dihydroxyethyl)-TPP  (cytosol)

58. D-Sedoheptulose-7-phosphate:thiamin diphosphate, EC 2.2.1.1
   TPP + Sedoheptulose7-phosphate <-> ribose-5-phosphate + 2-(1,2-Dihydroxyethyl)-TPP  (cytosol)

59. CTP:Sedoheptulose 7-phosphate 1-phosphotransferase, EC 2.7.1.11
   CTP + Sedoheptulose7-phosphate -> CDP + Sedoheptulose 1,7-bisphosphate  (cytosol)

60. CTP:N-acylneuraminate cytidylyltransferase, EC 2.7.7.43
   CTP + N-Acylneuraminate -> PPi + CMP-N-acylneuraminate  (cytosol)

61. CDP-diacylglycerol synthetase (n-C12:0), EC 2.7.7.41
   CTP + 1,2-didodecanoyl-sn-glycerol 3-phosphate <-> PPi + CDP-1,2-didodecanoylglycerol  (cytosol)

62. Phosphatidylglycerol synthase (n-C12:0), EC 2.7.8.5
   Glycerol-3-phosphate + CDP-1,2-didodecanoylglycerol <-> CMP + Phosphatidylglycerophosphate didodecanoyl  (cytosol)

63. Phosphatidylserine syntase (n-C12:0), EC 2.7.8.8
   L-Serine + CDP-1,2-didodecanoylglycerol -> CMP + H+ + phosphatidylserine didodecanoyl  (cytosol)

64. CDP-diacylglycerol synthetase (n-C14:0), EC 2.7.7.41
   CTP + 1,2-ditetradecanoyl-sn-glycerol 3-phosphate <-> PPi + CDP-1,2-ditetradecanoylglycerol  (cytosol)

65. Phosphatidylglycerol synthase (n-C14:0), EC 2.7.8.5
   Glycerol-3-phosphate + CDP-1,2-ditetradecanoylglycerol <-> CMP + Phosphatidylglycerophosphate ditetradecanoyl  (cytosol)

66. Phosphatidylserine syntase (n-C14:0), EC 2.7.8.8
   L-Serine + CDP-1,2-ditetradecanoylglycerol -> CMP + H+ + phosphatidylserine ditetradecanoyl  (cytosol)

67. CDP-diacylglycerol synthetase (n-C14:1), EC 2.7.7.41
   CTP + 1,2-ditetradec-7-enoyl-sn-glycerol 3-phosphate <-> PPi + CDP-1,2-ditetradec-7-enoylglycerol  (cytosol)

68. Phosphatidylglycerol synthase (n-C14:1), EC 2.7.8.5
   Glycerol-3-phosphate + CDP-1,2-ditetradec-7-enoylglycerol <-> CMP + Phosphatidylglycerophosphate ditetradec-7-enoyl  (cytosol)

69. Phosphatidylserine syntase (n-C14:1), EC 2.7.8.8
   L-Serine + CDP-1,2-ditetradec-7-enoylglycerol -> CMP + H+ + phosphatidylserine ditetradec-7-enoyl  (cytosol)

70. CDP-diacylglycerol synthetase (n-C16:0), EC 2.7.7.41
   CTP + 1,2-dihexadecanoyl-sn-glycerol 3-phosphate <-> PPi + CDP-1,2-dihexadecanoylglycerol  (cytosol)

71. Phosphatidylglycerol synthase (n-C16:0), EC 2.7.8.5
   Glycerol-3-phosphate + CDP-1,2-dihexadecanoylglycerol -> CMP + Phosphatidylglycerophosphate dihexadecanoyl  (cytosol)

72. Phosphatidylserine syntase (n-C16:0), EC 2.7.8.8
   L-Serine + CDP-1,2-dihexadecanoylglycerol -> CMP + H+ + phosphatidylserine dihexadecanoyl  (cytosol)

73. CDP-diacylglycerol synthetase (n-C16:1), EC 2.7.7.41
   CTP + 1,2-dihexadec-9-enoyl-sn-glycerol 3-phosphate <-> PPi + CDP-1,2-dihexadec-9-enoylglycerol  (cytosol)

74. Phosphatidylglycerol synthase (n-C16:1), EC 2.7.8.5
   Glycerol-3-phosphate + CDP-1,2-dihexadec-9-enoylglycerol <-> CMP + Phosphatidylglycerophosphate dihexadec-9-enoyl  (cytosol)

75. Phosphatidylserine syntase (n-C16:1), EC 2.7.8.8
   L-Serine + CDP-1,2-dihexadec-9-enoylglycerol -> CMP + H+ + phosphatidylserine dihexadec-9-enoyl  (cytosol)

76. CDP-diacylglycerol synthetase (n-C18:0), EC 2.7.7.41
   CTP + 1,2-dioctadecanoyl-sn-glycerol 3-phosphate <-> PPi + CDP-1,2-dioctadecanoylglycerol  (cytosol)

77. Phosphatidylglycerol synthase (n-C18:0), EC 2.7.8.5
   Glycerol-3-phosphate + CDP-1,2-dioctadecanoylglycerol <-> CMP + Phosphatidylglycerophosphate dioctadecanoyl  (cytosol)

78. Phosphatidylserine syntase (n-C18:0), EC 2.7.8.8
   L-Serine + CDP-1,2-dioctadecanoylglycerol -> CMP + H+ + phosphatidylserine dioctadecanoyl  (cytosol)

79. CDP-diacylglycerol synthetase (n-C18:1), EC 2.7.7.41
   CTP + 1,2-dioctadec-11-enoyl-sn-glycerol 3-phosphate <-> PPi + CDP-1,2-dioctadec-11-enoylglycerol  (cytosol)

80. Phosphatidylglycerol synthase (n-C18:1), EC 2.7.8.5
   Glycerol-3-phosphate + CDP-1,2-dioctadec-11-enoylglycerol <-> CMP + Phosphatidylglycerophosphate dioctadec-11-enoyl  (cytosol)

81. Phosphatidylserine syntase (n-C18:1), EC 2.7.8.8
   L-Serine + CDP-1,2-dioctadec-11-enoylglycerol -> CMP + H+ + phosphatidylserine dioctadec-11-enoyl  (cytosol)

82. ribonucleoside-triphosphate reductase (CTP) (flavodoxin)
   CTP + flavodoxin (reduced) <-> H2O + dCTP + flavodoxin (oxidized)  (cytosol)

83. flavodoxin reductase (NADPH), EC 1.18.1.2
   NADPH + H+ + flavodoxin (oxidized) <-> NADP + flavodoxin (reduced)  (cytosol)

84. ribonucleoside-triphosphate reductase (ATP) (flavodoxin)
   ATP + flavodoxin (reduced) <-> H2O + dATP + flavodoxin (oxidized)  (cytosol)

85. rxn90003, EC 2.7.2.3
   H+ + dATP + 3-Phosphoglycerate <-> dADP + 1,3-Bisphospho-D-glycerate  (cytosol)

86. rxn90002, EC 2.7.2.3
   H+ + 3-Phosphoglycerate + dGTP <-> 1,3-Bisphospho-D-glycerate + dGDP  (cytosol)

87. mevalonate kinase (ctp), EC 2.7.1.36
   CTP + Mevalonic acid -> CDP + 5-phosphomevalonate  (cytosol)

88. phosphopantothenate-cysteine ligase, EC 6.3.2.5
   CTP + L-Cysteine + 4-phosphopantothenate -> Phosphate + H+ + CDP + (R)-4'-Phosphopantothenoyl-L-cysteine  (cytosol)

89. isoheptadecanoyl-phosphatidate cytidylyltransferase, EC 2.7.7.41
   CTP + 1,2-diisoheptadecanoyl-sn-glycerol 3-phosphate <-> PPi + CDP-1,2-diisoheptadecanoylglycerol  (cytosol)

90. isoheptadecanoyl-CDPdiacylglycerol-serine O-phosphatidyltransferase, EC 2.7.8.8
   L-Serine + CDP-1,2-diisoheptadecanoylglycerol -> CMP + H+ + Diisoheptadecanoylphosphatidylserine  (cytosol)

91. isoheptadecanoyl-CDPdiacylglycerol:sn-glycerol-3-phosphate 3-phosphatidyltransferase, EC 2.7.8.5
   Glycerol-3-phosphate + CDP-1,2-diisoheptadecanoylglycerol -> CMP + Diisoheptadecanoylphosphatidylglycerophosphate  (cytosol)

92. anteisoheptadecanoyl-phosphatidate cytidylyltransferase, EC 2.7.7.41
   CTP + 1,2-dianteisoheptadecanoyl-sn-glycerol 3-phosphate <-> PPi + CDP-1,2-dianteisoheptadecanoylglycerol  (cytosol)

93. anteisoheptadecanoyl-CDPdiacylglycerol-serine O-phosphatidyltransferase, EC 2.7.8.8
   L-Serine + CDP-1,2-dianteisoheptadecanoylglycerol -> CMP + H+ + Dianteisoheptadecanoylphosphatidylserine  (cytosol)

94. anteisoheptadecanoyl-CDPdiacylglycerol:sn-glycerol-3-phosphate 3-phosphatidyltransferase, EC 2.7.8.5
   Glycerol-3-phosphate + CDP-1,2-dianteisoheptadecanoylglycerol -> CMP + Dianteisoheptadecanoylphosphatidylglycerophosphate  (cytosol)

95. isotetradecanoyl-phosphatidate cytidylyltransferase, EC 2.7.7.41
   CTP + 1,2-diisotetradecanoyl-sn-glycerol 3-phosphate <-> PPi + CDP-1,2-diisotetradecanoylglycerol  (cytosol)

96. isotetradecanoyl-CDPdiacylglycerol-serine O-phosphatidyltransferase, EC 2.7.8.8
   L-Serine + CDP-1,2-diisotetradecanoylglycerol -> CMP + H+ + Diisotetradecanoylphosphatidylserine  (cytosol)

97. isotetradecanoyl-CDPdiacylglycerol:sn-glycerol-3-phosphate 3-phosphatidyltransferase, EC 2.7.8.5
   Glycerol-3-phosphate + CDP-1,2-diisotetradecanoylglycerol -> CMP + Diisotetradecanoylphosphatidylglycerophosphate  (cytosol)

98. isopentadecanoyl-phosphatidate cytidylyltransferase, EC 2.7.7.41
   CTP + 1,2-diisopentadecanoyl-sn-glycerol 3-phosphate <-> PPi + CDP-1,2-diisopentadecanoylglycerol  (cytosol)

99. isopentadecanoyl-CDPdiacylglycerol-serine O-phosphatidyltransferase, EC 2.7.8.8
   L-Serine + CDP-1,2-diisopentadecanoylglycerol -> CMP + H+ + Diisopentadecanoylphosphatidylserine  (cytosol)

100. isopentadecanoyl-CDPdiacylglycerol:sn-glycerol-3-phosphate 3-phosphatidyltransferase, EC 2.7.8.5
   Glycerol-3-phosphate + CDP-1,2-diisopentadecanoylglycerol -> CMP + Diisopentadecanoylphosphatidylglycerophosphate  (cytosol)

101. anteisopentadecanoyl-phosphatidate cytidylyltransferase, EC 2.7.7.41
   CTP + 1,2-dianteisopentadecanoyl-sn-glycerol 3-phosphate <-> PPi + CDP-1,2-dianteisopentadecanoylglycerol  (cytosol)

102. anteisopentadecanoyl-CDPdiacylglycerol-serine O-phosphatidyltransferase, EC 2.7.8.8
   L-Serine + CDP-1,2-dianteisopentadecanoylglycerol -> CMP + H+ + Dianteisopentadecanoylphosphatidylserine  (cytosol)

103. anteisopentadecanoyl-CDPdiacylglycerol:sn-glycerol-3-phosphate 3-phosphatidyltransferase, EC 2.7.8.5
   Glycerol-3-phosphate + CDP-1,2-dianteisopentadecanoylglycerol -> CMP + Dianteisopentadecanoylphosphatidylglycerophosphate  (cytosol)

104. isohexadecanoyl-phosphatidate cytidylyltransferase, EC 2.7.7.41
   CTP + 1,2-diisohexadecanoyl-sn-glycerol 3-phosphate <-> PPi + CDP-1,2-diisohexadecanoylglycerol  (cytosol)

105. isohexadecanoyl-CDPdiacylglycerol-serine O-phosphatidyltransferase, EC 2.7.8.8
   L-Serine + CDP-1,2-diisohexadecanoylglycerol -> CMP + H+ + Diisohexadecanoylphosphatidylserine  (cytosol)

106. isohexadecanoyl-CDPdiacylglycerol:sn-glycerol-3-phosphate 3-phosphatidyltransferase, EC 2.7.8.5
   Glycerol-3-phosphate + CDP-1,2-diisohexadecanoylglycerol -> CMP + Diisohexadecanoylphosphatidylglycerophosphate  (cytosol)

107. D-Glucose-6-phosphate ketol-isomerase, EC 5.3.1.9
   D-glucose-6-phosphate <-> D-fructose-6-phosphate  (cytosol)

108. 6-Phospho-beta-D-glucosyl-(1,4)-D-gluxose glucohydrolase, EC 3.2.1.86
   H2O + cellobiose 6-phoshate -> D-Glucose + D-glucose-6-phosphate  (cytosol)

109. xylose isomerase, EC 5.3.1.5
   D-Glucose <-> D-Fructose  (cytosol)

110. ATP:D-fructose 6-phosphotransferase, EC 2.7.1.1, 2.7.1.4
   ATP + D-Fructose -> ADP + D-fructose-6-phosphate  (cytosol)

111. Amylomaltase (maltohexaose), EC 2.4.1.25
   Maltose + Maltohexaose <-> D-Glucose + Maltoheptaose  (cytosol)

112. Glucokinase, EC 2.7.1.2
   ATP + D-Glucose -> ADP + beta-D-Glucose 6-phosphate  (cytosol)

113. beta-glucosidase (methyl-alpha-D-glucoside), EC 3.2.1.21
   H2O + alpha-Methyl-D-glucoside <-> D-Glucose + Methanol  (cytosol)

114. beta-glucosidase, EC 3.2.1.21
   H2O + beta-Methylglucoside <-> D-Glucose + Methanol  (cytosol)

115. Protein-L-glutamate-O4-methyl-ester acylhydrolase, EC 3.1.1.61
   H2O + Protein glutamate methyl ester <-> H+ + Methanol + Protein glutamate  (cytosol)

116. S-Adenosyl-L-methionine:protein-L-glutamate O-methyltransferase, EC 2.1.1.80
   S-Adenosyl-L-methionine + Protein glutamate -> S-Adenosyl-homocysteine + Protein glutamate methyl ester  (cytosol)

117. Glycerophosphodiester glycerophosphohydrolase, EC 3.1.4.46
   H2O + Glycerophosphodiester -> Alcohol + Glycerol-3-phosphate  (cytosol)

118. G3POA_BS, EC 2.3.1.15
   Glycerol-3-phosphate + 0.1 Palmitoyl-CoA + 0.03 strcoa + 0.03 Myristoyl-CoA + 0.07 fa11coa + 0.17 fa12coa + 0.01 fa1coa + 0.2 fa3coa + 0.34 fa4coa + 0.05 fa6coa <-> CoA + 0.01 1ag3p_BS  (cytosol)

119. glycerol-3-phosphate O-acyltransferase, EC 2.3.1.15
   Glycerol-3-phosphate + 0.1 Palmitoyl-CoA + 0.03 strcoa + 0.03 Myristoyl-CoA + 0.07 Iso-C17:0 CoA + 0.17 Anteiso-C17:0 CoA + 0.01 Iso-C14:0 CoA + 0.2 Iso-C15:0 CoA + 0.34 Anteiso-C15:0 CoA + 0.05 Iso-C16:0 CoA <-> CoA + 0.01 1ag3p_BS  (cytosol)

120. glycerol-3-phosphate acyltransferase (C12:0), EC 2.3.1.15
   Glycerol-3-phosphate + Dodecanoyl-ACP -> ACP + 1-dodecanoyl-sn-glycerol 3-phosphate  (cytosol)

121. tetradecanoyl-ACP:[acyl-carrier-protein] transferase, EC 2.3.1.1
   CoA + Myristoyl-ACP <-> Myristoyl-CoA + ACP  (cytosol)

122. myristoyl-glycerol-3-phosphate O-acyltransferase, EC 2.3.1.15
   Glycerol-3-phosphate + Myristoyl-CoA -> CoA + 1-tetradecanoyl-sn-glycerol 3-phosphate  (cytosol)

123. 1-tetradecanoyl-sn-glycerol 3-phosphate O-acyltransferase (n-C14:0), EC 2.3.1.51
   Myristoyl-ACP + 1-tetradecanoyl-sn-glycerol 3-phosphate -> ACP + 1,2-ditetradecanoyl-sn-glycerol 3-phosphate  (cytosol)

124. 1-tetradec-7-enoyl-sn-glycerol 3-phosphate O-acyltransferase (n-C14:1), EC 2.3.1.51
   Tetradecenoyl-ACP + 1-tetradec-7-enoyl-sn-glycerol 3-phosphate <-> ACP + 1,2-ditetradec-7-enoyl-sn-glycerol 3-phosphate  (cytosol)

125. 1-octadec-7-enoyl-sn-glycerol 3-phosphate O-acyltransferase (n-C18:1), EC 2.3.1.51
   Octadecenoyl-ACP + 1-octadec-11-enoyl-sn-glycerol 3-phosphate <-> ACP + 1,2-dioctadec-11-enoyl-sn-glycerol 3-phosphate  (cytosol)

126. glycerol-3-phosphate acyltransferase (C14:1), EC 2.3.1.15
   Glycerol-3-phosphate + Tetradecenoyl-ACP <-> ACP + 1-tetradec-7-enoyl-sn-glycerol 3-phosphate  (cytosol)

127. glycerol-3-phosphate acyltransferase (C18:1), EC 2.3.1.15
   Glycerol-3-phosphate + Octadecenoyl-ACP <-> ACP + 1-octadec-11-enoyl-sn-glycerol 3-phosphate  (cytosol)

128. Lysophospholipase L1 (2-acylglycerophosphotidate, n-C18:1) (periplasm), EC 3.1.1.5
   H2O + 1-octadec-11-enoyl-sn-glycerol 3-phosphate -> H+ + Glycerol-3-phosphate + octadecenoate  (cytosol)

129. glycerol-3-phosphate acyltransferase (C14:0), EC 2.3.1.15
   Glycerol-3-phosphate + Myristoyl-ACP -> ACP + 1-tetradecanoyl-sn-glycerol 3-phosphate  (cytosol)

130. Lysophospholipase L1 (2-acylglycerophosphotidate, n-C14:0) (periplasm), EC 3.1.1.5
   H2O + 1-tetradecanoyl-sn-glycerol 3-phosphate -> H+ + Glycerol-3-phosphate + Myristic acid  (cytosol)

131. glycerol-3-phosphate acyltransferase (C16:0), EC 2.3.1.15
   Glycerol-3-phosphate + Palmitoyl-ACP -> ACP + 1-hexadecanoyl-sn-glycerol 3-phosphate  (cytosol)

132. 1-hexadecanoyl-sn-glycerol 3-phosphate O-acyltransferase (n-C16:0), EC 2.3.1.51
   Palmitoyl-ACP + 1-hexadecanoyl-sn-glycerol 3-phosphate -> ACP + 1,2-dihexadecanoyl-sn-glycerol 3-phosphate  (cytosol)

133. Lysophospholipase L1 (2-acylglycerophosphotidate, n-C16:0) (periplasm), EC 3.1.1.5
   H2O + 1-hexadecanoyl-sn-glycerol 3-phosphate -> H+ + Glycerol-3-phosphate + Palmitate  (cytosol)

134. glycerol-3-phosphate acyltransferase (C16:1), EC 2.3.1.15
   Glycerol-3-phosphate + Hexadecenoyl-ACP -> ACP + 1-hexadec-9-enoyl-sn-glycerol 3-phosphate  (cytosol)

135. 1-hexadec-7-enoyl-sn-glycerol 3-phosphate O-acyltransferase (n-C16:1), EC 2.3.1.51
   Hexadecenoyl-ACP + 1-hexadec-9-enoyl-sn-glycerol 3-phosphate -> ACP + 1,2-dihexadec-9-enoyl-sn-glycerol 3-phosphate  (cytosol)

136. Lysophospholipase L1 (2-acylglycerophosphotidate, n-C16:1) (periplasm), EC 3.1.1.5
   H2O + 1-hexadec-9-enoyl-sn-glycerol 3-phosphate -> H+ + Glycerol-3-phosphate + hexadecenoate  (cytosol)

137. glycerol-3-phosphate acyltransferase (C18:0), EC 2.3.1.15
   Glycerol-3-phosphate + Octadecanoyl-ACP -> ACP + 1-octadecanoyl-sn-glycerol 3-phosphate  (cytosol)

138. 1-octadecanoyl-sn-glycerol 3-phosphate O-acyltransferase (n-C18:0), EC 2.3.1.51
   Octadecanoyl-ACP + 1-octadecanoyl-sn-glycerol 3-phosphate -> ACP + 1,2-dioctadecanoyl-sn-glycerol 3-phosphate  (cytosol)

139. Lysophospholipase L1 (2-acylglycerophosphotidate, n-C18:0) (periplasm), EC 3.1.1.5
   H2O + 1-octadecanoyl-sn-glycerol 3-phosphate -> H+ + Glycerol-3-phosphate + ocdca  (cytosol)

140. palmitoyl-glycerol-3-phosphate O-acyltransferase, EC 2.3.1.15
   Glycerol-3-phosphate + Palmitoyl-CoA -> CoA + 1-hexadecanoyl-sn-glycerol 3-phosphate  (cytosol)

141. palmitoyl-1-acylglycerol-3-phosphate O-acyltransferase, EC 2.3.1.51
   Palmitoyl-CoA + 1-hexadecanoyl-sn-glycerol 3-phosphate -> CoA + 1,2-dihexadecanoyl-sn-glycerol 3-phosphate  (cytosol)

142. isoheptadecanoyl-glycerol-3-phosphate O-acyltransferase, EC 2.3.1.15
   Glycerol-3-phosphate + fa11coa -> CoA + 1-isoheptadecanoyl-sn-glycerol 3-phosphate  (cytosol)

143. isoheptadecanoyl-1-acylglycerol-3-phosphate O-acyltransferase, EC 2.3.1.51
   fa11coa + 1-isoheptadecanoyl-sn-glycerol 3-phosphate -> CoA + 1,2-diisoheptadecanoyl-sn-glycerol 3-phosphate  (cytosol)

144. anteisoheptadecanoyl-glycerol-3-phosphate O-acyltransferase, EC 2.3.1.15
   Glycerol-3-phosphate + fa12coa -> CoA + 1-anteisoheptadecanoyl-sn-glycerol 3-phosphate  (cytosol)

145. anteisoheptadecanoyl-1-acylglycerol-3-phosphate O-acyltransferase, EC 2.3.1.51
   fa12coa + 1-anteisoheptadecanoyl-sn-glycerol 3-phosphate -> CoA + 1,2-dianteisoheptadecanoyl-sn-glycerol 3-phosphate  (cytosol)

146. isotetradecanoyl-glycerol-3-phosphate O-acyltransferase, EC 2.3.1.15
   Glycerol-3-phosphate + fa1coa -> CoA + 1-isotetradecanoyl-sn-glycerol 3-phosphate  (cytosol)

147. isotetradecanoyl-1-acylglycerol-3-phosphate O-acyltransferase, EC 2.3.1.51
   fa1coa + 1-isotetradecanoyl-sn-glycerol 3-phosphate -> CoA + 1,2-diisotetradecanoyl-sn-glycerol 3-phosphate  (cytosol)

148. isopentadecanoyl-glycerol-3-phosphate O-acyltransferase, EC 2.3.1.15
   Glycerol-3-phosphate + fa3coa -> CoA + 1-isopentadecanoyl-sn-glycerol 3-phosphate  (cytosol)

149. isopentadecanoyl-1-acylglycerol-3-phosphate O-acyltransferase, EC 2.3.1.51
   fa3coa + 1-isopentadecanoyl-sn-glycerol 3-phosphate -> CoA + 1,2-diisopentadecanoyl-sn-glycerol 3-phosphate  (cytosol)

150. anteisopentadecanoyl-glycerol-3-phosphate O-acyltransferase, EC 2.3.1.15
   Glycerol-3-phosphate + fa4coa -> CoA + 1-anteisopentadecanoyl-sn-glycerol 3-phosphate  (cytosol)

151. anteisopentadecanoyl-1-acylglycerol-3-phosphate O-acyltransferase, EC 2.3.1.51
   fa4coa + 1-anteisopentadecanoyl-sn-glycerol 3-phosphate -> CoA + 1,2-dianteisopentadecanoyl-sn-glycerol 3-phosphate  (cytosol)

152. isohexadecanoyl-glycerol-3-phosphate O-acyltransferase, EC 2.3.1.15
   Glycerol-3-phosphate + fa6coa -> CoA + 1-isohexadecanoyl-sn-glycerol 3-phosphate  (cytosol)

153. isohexadecanoyl-1-acylglycerol-3-phosphate O-acyltransferase, EC 2.3.1.51
   fa6coa + 1-isohexadecanoyl-sn-glycerol 3-phosphate -> CoA + 1,2-diisohexadecanoyl-sn-glycerol 3-phosphate  (cytosol)

154. fatty-acid-CoA ligase (octadecanoate transport via vectoral Co-A coupling), EC 6.2.1.3
   ATP + CoA + H+ + ocdca -> PPi + AMP + strcoa  (cytosol)

155. stearoyl-1-acylglycerol-3-phosphate O-acyltransferase, EC 2.3.1.51
   strcoa + 1-octadecanoyl-sn-glycerol 3-phosphate -> CoA + 1,2-dioctadecanoyl-sn-glycerol 3-phosphate  (cytosol)

156. fatty-acid-CoA ligase (hexadecenoate transport via vectoral Co-A coupling), EC 6.2.1.3
   ATP + CoA + H+ + hexadecenoate -> PPi + AMP + Hexadecenoyl-CoA  (cytosol)

157. myristoyl-1-acylglycerol-3-phosphate O-acyltransferase, EC 2.3.1.51
   Myristoyl-CoA + 1-tetradecanoyl-sn-glycerol 3-phosphate -> CoA + 1,2-ditetradecanoyl-sn-glycerol 3-phosphate  (cytosol)

158. fatty-acid-CoA ligase (octadecenoate transport via vectoral Co-A coupling), EC 6.2.1.3
   ATP + CoA + H+ + octadecenoate -> PPi + AMP + Octadecenoyl-CoA  (cytosol)

159. Lysophospholipase L1 (2-acylglycerophosphotidate, n-C14:1) (periplasm), EC 3.1.1.5
   H2O + 1-tetradec-7-enoyl-sn-glycerol 3-phosphate -> H+ + Glycerol-3-phosphate + tetradecenoate  (cytosol)

160. fatty-acid-CoA ligase (tetradecenoate transport via vectoral Co-A coupling), EC 6.2.1.3
   ATP + CoA + H+ + tetradecenoate -> PPi + AMP + Tetradecenoyl-CoA  (cytosol)

161. 1-tetradecanoyl-sn-glycerol 3-phosphate O-acyltransferase (n-C12:0), EC 2.3.1.51
   Dodecanoyl-ACP + 1-dodecanoyl-sn-glycerol 3-phosphate -> ACP + 1,2-didodecanoyl-sn-glycerol 3-phosphate  (cytosol)

162. Lysophospholipase L1 (2-acylglycerophosphotidate, n-C12:0) (periplasm), EC 3.1.1.5
   H2O + 1-dodecanoyl-sn-glycerol 3-phosphate -> H+ + Glycerol-3-phosphate + ddca  (cytosol)

163. fatty-acid-CoA ligase (dodecanoate transport via vectoral Co-A coupling), EC 6.2.1.3
   ATP + CoA + H+ + ddca -> PPi + AMP + Lauroyl-CoA  (cytosol)

164. Glycerone phosphate phosphohydrolase (alkaline optimum), EC 3.1.3.1
   H2O + Glycerone-phosphate -> Phosphate + H+ + Glycerone  (cytosol)

165. sn-Glycero-3-phospho-1-inositol glycerophosphohydrolase, EC 3.1.4.44, 3.1.4.46
   H2O + sn-glycero-3-Phospho-1-inositol -> Glycerol-3-phosphate + L-Inositol  (cytosol)

166. S-(5-deoxy-D-ribos-5-yl)-L-homocysteine homocysteine-lyase, EC 4.4.1.21
   H2O + S-Ribosylhomocysteine -> D-Ribose + Homocysteine  (cytosol)

167. citrate hydro-lyase, EC 4.2.1.3
   Citrate <-> Isocitrate  (cytosol)

168. Lactose 6-phosphate galactohydrolase, EC 3.2.1.23
   H2O + Lactose-6-phosphate -> Phosphate + H+ + LACT  (cytosol)

169. Lactose galactohydrolase, EC 3.2.1.108, 3.2.1.23
   H2O + LACT -> D-Glucose + Galactose  (cytosol)

170. aldose-1-epimerase, EC 5.1.3.3
   beta D-Galactose <-> Galactose  (cytosol)

171. Dihydrolipoamide:NAD+ oxidoreductase, EC 1.8.1.4
   NAD + Dihydrolipoamide <-> NADH + H+ + Lipoamide  (cytosol)

172. Isomaltose 6-alpha-D-glucanohydrolase, EC 3.2.1.10
   H2O + Brachiose -> 2 D-Glucose  (cytosol)

173. N-Acyl-O-acetylneuraminate O-acetylesterase, EC 3.1.1.53
   H2O + N-Acetyl-O-acetylneuraminate -> Acetate + H+ + Neu5Ac  (cytosol)

174. Pyrimidine-5'-nucleotide phosphoribo(deoxyribo)hydrolase, EC 3.2.2.10
   H2O + Pyrimidine 5'-nucleotide -> 3 H+ + ribose-5-phosphate + Pyrimidine  (cytosol)

175. Pyrimidine-nucleoside:orthophosphate alpha-D-ribosyltransferase, EC 2.4.2.2
   Phosphate + N-D-Ribosylpyrimidine <-> Pyrimidine + Ribose 1-phosphate  (cytosol)

176. Purine nucleoside:orthophosphate ribosyltransferase, EC 2.4.2.1
   Phosphate + H+ + Nebularine <-> Purine + Ribose 1-phosphate  (cytosol)

177. Shikimate:NADP+ 5-oxidoreductase, EC 1.1.1.25
   NADPH + H+ + 5-Dehydroshikimate -> NADP + Shikimate  (cytosol)

178. 2-Acyl-sn-glycero-3-phosphocholine acylhydrolase, EC 3.1.1.5
   H2O + 3-Lysolecithin -> Carboxylic acid + H+ + Glycerophosphocholine  (cytosol)

179. (R)-10-Hydroxystearate 10-hydro-lyase, EC 4.2.1.53
   H2O + Oleate -> (R)-10-Hydroxystearate  (cytosol)

180. D-O-Phosphoserine phosphohydrolase, EC 3.1.3.3
   H2O + D-O-Phosphoserine -> Phosphate + H+ + D-Serine  (cytosol)

181. dTDPglucose 4-epimerase, EC 5.1.3.2
   dTDPglucose <-> dTDP-galactose  (cytosol)

182. 3'-Ribonucleotide phosphohydrolase, EC 3.1.3.6
   H2O + 3'-Ribonucleotide -> Phosphate + H+ + Ribonucleoside  (cytosol)

183. Nucleoside-2',3'-cyclic-phosphate 3'-nucleotidohydrolase, EC 3.1.4.16
   H2O + 2',3'-Cyclic nucleotide -> Nucleoside 3'-phosphate  (cytosol)

184. Galactosylglycerol galactohydrolase, EC 3.2.1.23
   H2O + Galactosylglycerol -> Glycerol + Galactose  (cytosol)

185. Digalactosylceramide galactohydrolase, EC 3.2.1.22
   H2O + Digalactosylceramide -> Galactose + Cerebroside  (cytosol)

186. N-Acetylmuramoyl-Ala amidohydrolase, EC 3.5.1.28
   H2O + N-Acetylmuramoyl-Ala <-> L-Alanine + N-Acetyl-D-muramoate  (cytosol)

187. N-Acetylmuramoyl-Ala amidohydrolase, EC 3.5.1.28
   H2O + N-Acetylmuramoyl-Ala <-> L-Alanine + N-Acetylmuramate  (cytosol)

188. O-Succinylbenzoyl-CoA 1,4-dihydroxy-2-naphthoate-lyase, EC 4.1.3.36
   Succinylbenzoyl-CoA -> CoA + 1-4-Dihydroxy-2-naphthoate  (cytosol)

189. Trihexosylceramide N-acetylhexosaminohydrolase, EC 3.2.1.52
   H2O + Globoside -> N-Acetyl-D-chondrosamine + Trihexosylceramide  (cytosol)

190. 3-Phospho-D-erythronate hydro-lyase, EC 4.2.1.11
   3-Phospho-D-erythronate <-> H2O + Phosphoenol-4-deoxy-3-tetrulosonate  (cytosol)